Biosynthesis of cofactors - Limnospira platensis (part 1 of 2)
KEGG pathway arp01240
Organism: Limnospira platensis (Prokaryotes > Bacteria > Cyanobacteriota > Limnospira)
Projected from a reference pathway through KEGG orthologs, so not all of it need apply to this organism.
Class: Pathway map

Phylloquinone biosynthesis, chorismate (+ phytyl-PP) => phylloquinol (module M00932, complete in this genome)
1) Chorismate <=> Isochorismate (R01717, EC 5.4.4.2). Catalysed by menaquinone-specific isochorismate synthase: menF (NIES39_C00290).
2) Isochorismate => 2-Succinyl-5-enolpyruvyl-6-hydroxy-3-cyclohexene-1-carboxylate. Isochorismate + 2-Oxoglutarate <=> 2-Succinyl-5-enolpyruvyl-6-hydroxy-3-cyclohexene-1-carboxylate + CO2 (R08165, EC 2.2.1.9). Catalysed by 2-succinyl-5-enolpyruvyl-6-hydroxy-3-cyclohexene-1-carboxylate synthase: menD (NIES39_C02430).
3) 2-Succinyl-5-enolpyruvyl-6-hydroxy-3-cyclohexene-1-carboxylate => (1R,6R)-6-Hydroxy-2-succinylcyclohexa-2,4-diene-1-carboxylate. 2-Succinyl-5-enolpyruvyl-6-hydroxy-3-cyclohexene-1-carboxylate <=> (1R,6R)-6-Hydroxy-2-succinylcyclohexa-2,4-diene-1-carboxylate + Pyruvate (R08166, EC 4.2.99.20). Catalysed by 2-succinyl-6-hydroxy-2,4-cyclohexadiene-1-carboxylate synthase: NIES39_L00160.
4) (1R,6R)-6-Hydroxy-2-succinylcyclohexa-2,4-diene-1-carboxylate => 2-Succinylbenzoate. 2-Succinylbenzoate + H2O <=> (1R,6R)-6-Hydroxy-2-succinylcyclohexa-2,4-diene-1-carboxylate (R04031, EC 4.2.1.113). Catalysed by o-succinylbenzoate synthase: menC (NIES39_L00130).
5) 2-Succinylbenzoate => 2-Succinylbenzoyl-CoA. ATP + 2-Succinylbenzoate + CoA <=> AMP + Diphosphate + 2-Succinylbenzoyl-CoA (R04030, EC 6.2.1.26). Catalysed by o-succinylbenzoate---CoA ligase: menE (NIES39_C03280).
6) 2-Succinylbenzoyl-CoA => 1,4-Dihydroxy-2-naphthoyl-CoA. 2-Succinylbenzoyl-CoA <=> 1,4-Dihydroxy-2-naphthoyl-CoA + H2O (R07263, EC 4.1.3.36). Catalysed by naphthoate synthase: menB (NIES39_O06350).
7) 1,4-Dihydroxy-2-naphthoyl-CoA => 1,4-Dihydroxy-2-naphthoate. 1,4-Dihydroxy-2-naphthoyl-CoA + H2O <=> 1,4-Dihydroxy-2-naphthoate + CoA (R07262, EC 3.1.2.28). Catalysed by 1,4-dihydroxy-2-naphthoyl-CoA hydrolase: NIES39_C00120.
8) 1,4-Dihydroxy-2-naphthoate => 2-Carboxy-1,4-naphthoquinone. Reaction R12254. No gene is listed for this step.
9) 2-Carboxy-1,4-naphthoquinone + Phytyl diphosphate => 2-Phytyl-1,4-naphthoquinone. Phytyl diphosphate + 2-Carboxy-1,4-naphthoquinone <=> 2-Phytyl-1,4-naphthoquinone + Diphosphate + CO2 (R12255, EC 2.5.1.130). Catalysed by 2-carboxy-1,4-naphthoquinone phytyltransferase: menA (NIES39_C00320).
10) 2-Phytyl-1,4-naphthoquinone => Demethylphylloquinol. 2-Phytyl-1,4-naphthoquinone + NADPH + H+ <=> Demethylphylloquinol + NADP+ (R11061, EC 1.6.5.12). Catalysed by demethylphylloquinone reductase: ndbB (NIES39_C03210).
11) Demethylphylloquinol => Phylloquinol. Demethylphylloquinol + S-Adenosyl-L-methionine <=> Phylloquinol + S-Adenosyl-L-homocysteine (R04994, EC 2.1.1.329). Catalysed by demethylphylloquinol methyltransferase: NIES39_K03190.

Tocopherol/tocotorienol biosynthesis, homogentisate + phytyl/geranylgeranyl-PP => tocopherol/tocotorienol (module M00112, complete in this genome)
1) Phytyl diphosphate + Homogentisate => 2-Methyl-6-phytylquinol. Phytyl diphosphate + Homogentisate <=> 2-Methyl-6-phytylquinol + Diphosphate + CO2 (R07500, EC 2.5.1.115). Catalysed by homogentisate phytyltransferase / homogentisate geranylgeranyltransferase: NIES39_E01300.
2) 2-Methyl-6-phytylquinol => 2,3-Dimethyl-5-phytylquinol. 2-Methyl-6-phytylquinol + S-Adenosyl-L-methionine <=> 2,3-Dimethyl-5-phytylquinol + S-Adenosyl-L-homocysteine (R07501, EC 2.1.1.295). Catalysed by MPBQ/MSBQ methyltransferase: NIES39_A07610.
3) 2,3-Dimethyl-5-phytylquinol <=> gamma-Tocopherol (R07502, EC 5.5.1.24). Catalysed by tocopherol cyclase: NIES39_E00630.
4) gamma-Tocopherol => alpha-Tocopherol. S-Adenosyl-L-methionine + gamma-Tocopherol <=> S-Adenosyl-L-homocysteine + alpha-Tocopherol (R07236, EC 2.1.1.95). Catalysed by tocopherol O-methyltransferase: NIES39_M01550.
5) From the product of step 1: 2-Methyl-6-phytylquinol <=> delta-Tocopherol (R07503, EC 5.5.1.24). Catalysed by tocopherol cyclase: NIES39_E00630.
6) delta-Tocopherol => beta-Tocopherol. delta-Tocopherol + S-Adenosyl-L-methionine <=> beta-Tocopherol + S-Adenosyl-L-homocysteine (R07504, EC 2.1.1.95). Catalysed by tocopherol O-methyltransferase: NIES39_M01550.
7) From the substrate of step 1: Geranylgeranyl diphosphate + Homogentisate => 6-Geranylgeranyl-2-methylbenzene-1,4-diol. Geranylgeranyl diphosphate + Homogentisate <=> Diphosphate + 6-Geranylgeranyl-2-methylbenzene-1,4-diol + CO2 (R10708, EC 2.5.1.116). Catalysed by homogentisate phytyltransferase / homogentisate geranylgeranyltransferase: NIES39_E01300.
8) 6-Geranylgeranyl-2-methylbenzene-1,4-diol => 6-Geranylgeranyl-2,3-dimethylbenzene-1,4-diol. S-Adenosyl-L-methionine + 6-Geranylgeranyl-2-methylbenzene-1,4-diol <=> S-Adenosyl-L-homocysteine + 6-Geranylgeranyl-2,3-dimethylbenzene-1,4-diol (R10710, EC 2.1.1.295). Catalysed by MPBQ/MSBQ methyltransferase: NIES39_A07610.
9) 6-Geranylgeranyl-2,3-dimethylbenzene-1,4-diol => gamma-Tocotrienol. gamma-Tocotrienol <=> 6-Geranylgeranyl-2,3-dimethylbenzene-1,4-diol (R10624, EC 5.5.1.24). Catalysed by tocopherol cyclase: NIES39_E00630.
10) gamma-Tocotrienol => alpha-Tocotrienol. S-Adenosyl-L-methionine + gamma-Tocotrienol <=> S-Adenosyl-L-homocysteine + alpha-Tocotrienol (R10491, EC 2.1.1.95). Catalysed by tocopherol O-methyltransferase: NIES39_M01550.
11) From the product of step 7: 6-Geranylgeranyl-2-methylbenzene-1,4-diol => delta-Tocotrienol. delta-Tocotrienol <=> 6-Geranylgeranyl-2-methylbenzene-1,4-diol (R10623, EC 5.5.1.24). Catalysed by tocopherol cyclase: NIES39_E00630.
12) delta-Tocotrienol => beta-Tocotrienol. S-Adenosyl-L-methionine + delta-Tocotrienol <=> S-Adenosyl-L-homocysteine + beta-Tocotrienol (R10492, EC 2.1.1.95). Catalysed by tocopherol O-methyltransferase: NIES39_M01550.

Pyrimidine ribonucleotide biosynthesis, UMP => UDP/UTP,CDP/CTP (module M00052, complete in this genome)
1) UMP <=> UDP. ATP + UMP <=> ADP + UDP (R00158, EC 2.7.4.22). Catalysed by uridylate kinase: pyrH (NIES39_C03420).
2) UDP <=> UTP. ATP + UDP <=> ADP + UTP (R00156, EC 2.7.4.6). Catalysed by nucleoside-diphosphate kinase: ndk (NIES39_A03300).
3) UTP => CTP. ATP + UTP + Ammonia <=> ADP + Orthophosphate + CTP (R00571, EC 6.3.4.2). Catalysed by CTP synthase: pyrG (NIES39_M00510). Alternatively: ATP + UTP + L-Glutamine + H2O <=> ADP + Orthophosphate + CTP + L-Glutamate (R00573, EC 6.3.4.2). Catalysed by CTP synthase: pyrG.
4) CTP <=> CDP. ATP + CDP <=> ADP + CTP (R00570, EC 2.7.4.6). Catalysed by nucleoside-diphosphate kinase: ndk.

NAD biosynthesis, aspartate => quinolinate => NAD (module M00115, complete in this genome)
1) L-Aspartate => Iminoaspartate. L-Aspartate + Oxygen <=> Iminoaspartate + Hydrogen peroxide (R00481, EC 1.4.3.16). Catalysed by L-aspartate oxidase: nadB (NIES39_A05160).
2) Iminoaspartate => Quinolinate. Quinolinate + 2 H2O + Orthophosphate <=> Iminoaspartate + Glycerone phosphate (R04292, EC 2.5.1.72). Catalysed by quinolinate synthase: nadA (NIES39_B00940).
3) Quinolinate => Nicotinate D-ribonucleotide. Nicotinate D-ribonucleotide + Diphosphate + CO2 <=> Quinolinate + 5-Phospho-alpha-D-ribose 1-diphosphate (R03348, EC 2.4.2.19). Catalysed by nicotinate-nucleotide pyrophosphorylase (carboxylating): nadC (NIES39_E02360).
4) Nicotinate D-ribonucleotide => Deamino-NAD+. ATP + Nicotinate D-ribonucleotide <=> Diphosphate + Deamino-NAD+ (R03005, EC 2.7.7.18). Catalysed by nicotinate-nucleotide adenylyltransferase: nadD (NIES39_M02380).
5) Deamino-NAD+ => NAD+. ATP + Deamino-NAD+ + L-Glutamine + H2O <=> AMP + Diphosphate + NAD+ + L-Glutamate (R00257, EC 6.3.5.1). Catalysed by NAD+ synthase (glutamine-hydrolysing): nadE (NIES39_A08370).

Coenzyme A biosynthesis, pantothenate => CoA (module M00120, complete in this genome)
1) Pantothenate => D-4'-Phosphopantothenate. ATP + Pantothenate <=> ADP + D-4'-Phosphopantothenate (R03018, EC 2.7.1.33). Catalysed by type III pantothenate kinase: coaX (NIES39_O06800).
2) D-4'-Phosphopantothenate => (R)-4'-Phosphopantothenoyl-L-cysteine. CTP + D-4'-Phosphopantothenate + L-Cysteine <=> CMP + Diphosphate + (R)-4'-Phosphopantothenoyl-L-cysteine (R04231, EC 6.3.2.5). Catalysed by phosphopantothenoylcysteine decarboxylase / phosphopantothenate---cysteine ligase: dfp (NIES39_E00550).
3) (R)-4'-Phosphopantothenoyl-L-cysteine => Pantetheine 4'-phosphate. (R)-4'-Phosphopantothenoyl-L-cysteine <=> Pantetheine 4'-phosphate + CO2 (R03269, EC 4.1.1.36). Catalysed by phosphopantothenoylcysteine decarboxylase / phosphopantothenate---cysteine ligase: dfp.
4) Pantetheine 4'-phosphate => Dephospho-CoA. ATP + Pantetheine 4'-phosphate <=> Diphosphate + Dephospho-CoA (R03035, EC 2.7.7.3). Catalysed by pantetheine-phosphate adenylyltransferase: coaD (NIES39_J00700).
5) Dephospho-CoA => CoA. ATP + Dephospho-CoA <=> ADP + CoA (R00130, EC 2.7.1.24). Catalysed by dephospho-CoA kinase: coaE (NIES39_Q00920).

Molybdenum cofactor biosynthesis, GTP => molybdenum cofactor (module M00880, complete in this genome)
1) GTP => (8S)-3',8-Cyclo-7,8-dihydroguanosine 5'-triphosphate. GTP + S-Adenosyl-L-methionine + Reduced acceptor <=> (8S)-3',8-Cyclo-7,8-dihydroguanosine 5'-triphosphate + 5'-Deoxyadenosine + L-Methionine + Acceptor (R09394, EC 4.1.99.22). Catalysed by GTP 3',8-cyclase: moaA (NIES39_O05190).
2) (8S)-3',8-Cyclo-7,8-dihydroguanosine 5'-triphosphate => Precursor Z. (8S)-3',8-Cyclo-7,8-dihydroguanosine 5'-triphosphate + H2O <=> Precursor Z + Diphosphate (R11372, EC 4.6.1.17). Catalysed by cyclic pyranopterin monophosphate synthase: moaC (NIES39_C03220).
3) Precursor Z => Molybdopterin. Precursor Z + 2 Thiocarboxy-[sulfur-carrier protein] <=> Molybdopterin + 2 Sulfur-carrier protein (R09395, EC 2.8.1.12). Catalysed by molybdopterin synthase catalytic subunit: moaE (NIES39_O06400).
4) Molybdopterin => Adenylated molybdopterin. ATP + Molybdopterin <=> Diphosphate + Adenylated molybdopterin (R09726, EC 2.7.7.75). Catalysed by molybdopterin adenylyltransferase: moaB (NIES39_D00510).
5) Adenylated molybdopterin => Molybdoenzyme molybdenum cofactor. Adenylated molybdopterin + Molybdate <=> Molybdoenzyme molybdenum cofactor + AMP + H2O (R09735, EC 2.10.1.1). Catalysed by molybdopterin molybdotransferase: moeA (NIES39_D04260).

Biotin biosynthesis, BioU pathway, pimeloyl-ACP/CoA => biotin (module M00950, complete in this genome)
1) Pimeloyl-[acyl-carrier protein] => 8-Amino-7-oxononanoate. Pimeloyl-[acyl-carrier protein] + L-Alanine <=> 8-Amino-7-oxononanoate + Acyl-carrier protein + CO2 (R10124, EC 2.3.1.47). Catalysed by 8-amino-7-oxononanoate synthase: bioF (NIES39_A01630), NIES39_C04350.
2) New starting compound: Pimeloyl-CoA => 8-Amino-7-oxononanoate. Pimeloyl-CoA + L-Alanine <=> 8-Amino-7-oxononanoate + CoA + CO2 (R03210, EC 2.3.1.47). Catalysed by 8-amino-7-oxononanoate synthase: bioF, NIES39_C04350.
3) 8-Amino-7-oxononanoate => 8-Amino-7-(carboxyamino)nonanoate. 8-Amino-7-oxononanoate + Protein lysine + CO2 <=> 8-Amino-7-(carboxyamino)nonanoate + [Protein]-(S)-2-amino-6-oxohexanoate (R12935, EC 2.6.1.121). Catalysed by 8-amino-7-oxononanoate carboxylating dehydrogenase: NIES39_K03140.
4) 8-Amino-7-(carboxyamino)nonanoate => Dethiobiotin. 8-Amino-7-(carboxyamino)nonanoate + ATP <=> Dethiobiotin + ADP + Orthophosphate (R12934, EC 6.3.3.3). Catalysed by dethiobiotin synthetase: bioD (NIES39_K04000).
5) Dethiobiotin => Biotin. Dethiobiotin + Sulfur donor + 2 S-Adenosyl-L-methionine + 2 e- + 2 H+ <=> Biotin + 2 L-Methionine + 2 5'-Deoxyadenosine (R01078, EC 2.8.1.6). Catalysed by biotin synthase: bioB (NIES39_A02630).

Adenine ribonucleotide biosynthesis, IMP => ADP,ATP (module M00049, complete in this genome)
1) IMP => N6-(1,2-Dicarboxyethyl)-AMP. GTP + IMP + L-Aspartate <=> GDP + Orthophosphate + N6-(1,2-Dicarboxyethyl)-AMP (R01135, EC 6.3.4.4). Catalysed by adenylosuccinate synthase: purA (NIES39_R00490).
2) N6-(1,2-Dicarboxyethyl)-AMP => AMP. N6-(1,2-Dicarboxyethyl)-AMP <=> Fumarate + AMP (R01083, EC 4.3.2.2). Catalysed by adenylosuccinate lyase: purB (NIES39_D02980).
3) AMP => ADP. ATP + AMP <=> 2 ADP (R00127, EC 2.7.4.3). Catalysed by adenylate kinase: adk (NIES39_D06580).
4) ADP => ATP. ATP + NDP <=> ADP + Nucleoside triphosphate (R00331, EC 2.7.4.6). Catalysed by nucleoside-diphosphate kinase: ndk.

Lipoic acid biosynthesis, plants and bacteria, octanoyl-ACP => dihydrolipoyl-E2/H (module M00881, complete in this genome)
1) Octanoyl-[acp] => [Lipoyl-carrier protein E2]-N6-octanoyl-L-lysine. Octanoyl-[acp] + Lipoyl-carrier protein E2 <=> [Lipoyl-carrier protein E2]-N6-octanoyl-L-lysine + Acyl-carrier protein (R12427, EC 2.3.1.181). Catalysed by lipoyl(octanoyl) transferase: lipB (NIES39_D02270).
2) [Lipoyl-carrier protein E2]-N6-octanoyl-L-lysine => Enzyme N6-(dihydrolipoyl)lysine. [Lipoyl-carrier protein E2]-N6-octanoyl-L-lysine + [Fe-S] cluster scaffold protein carrying a [4Fe-4S]2+ cluster + 2 S-Adenosyl-L-methionine + 2 Reduced [2Fe-2S] ferredoxin + 8 H+ <=> Enzyme N6-(dihydrolipoyl)lysine + [Fe-S] cluster scaffold protein + 2 Hydrogen sulfide + 4 Fe2+ + 2 L-Methionine + 2 5'-Deoxyadenosine + 2 Oxidized [2Fe-2S] ferredoxin (R12423, EC 2.8.1.8). Catalysed by lipoyl synthase: lipA (NIES39_E04190), lipA (NIES39_K01490).
3) From the substrate of step 1: Octanoyl-[acp] => [Glycine cleavage system H]-N6-octanoyl-L-lysine. Octanoyl-[acp] + Glycine cleavage system H <=> [Glycine cleavage system H]-N6-octanoyl-L-lysine + Acyl-carrier protein (R12428, EC 2.3.1.181). Catalysed by lipoyl(octanoyl) transferase: lipB.
4) [Glycine cleavage system H]-N6-octanoyl-L-lysine => Dihydrolipoylprotein. [Glycine cleavage system H]-N6-octanoyl-L-lysine + [Fe-S] cluster scaffold protein carrying a [4Fe-4S]2+ cluster + 2 S-Adenosyl-L-methionine + 2 Reduced [2Fe-2S] ferredoxin + 8 H+ <=> Dihydrolipoylprotein + [Fe-S] cluster scaffold protein + 2 Hydrogen sulfide + 4 Fe2+ + 2 L-Methionine + 2 5'-Deoxyadenosine + 2 Oxidized [2Fe-2S] ferredoxin (R12424, EC 2.8.1.8). Catalysed by lipoyl synthase: lipA.

Cobalamin biosynthesis, anaerobic, uroporphyrinogen III => sirohydrochlorin => cobyrinate a,c-diamide (module M00924, partly present)
1) Uroporphyrinogen III => Precorrin 2. 2 S-Adenosyl-L-methionine + Uroporphyrinogen III <=> 2 S-Adenosyl-L-homocysteine + Precorrin 2 (R03194, EC 2.1.1.107). Catalysed by uroporphyrin-III C-methyltransferase: cobA (NIES39_H00180); uroporphyrinogen III methyltransferase / synthase: cobA_hemD (NIES39_J05830).
2) Precorrin 2 => Sirohydrochlorin. Reaction R03947. No gene is listed for this step.
3) Sirohydrochlorin => Cobalt-sirohydrochlorin. Sirohydrochlorin + Cobalt ion <=> Cobalt-sirohydrochlorin + 2 H+ (R05807, EC 4.99.1.3). Catalysed by sirohydrochlorin cobaltochelatase: NIES39_K04150.
4) Cobalt-sirohydrochlorin => Cobalt-factor III. Cobalt-sirohydrochlorin + S-Adenosyl-L-methionine <=> Cobalt-factor III + S-Adenosyl-L-homocysteine (R05808, EC 2.1.1.151). Catalysed by precorrin-2/cobalt-factor-2 C20-methyltransferase: cobI (NIES39_G00850).
5) Cobalt-factor III => Cobalt-precorrin 4. S-Adenosyl-L-methionine + Cobalt-factor III + Reduced acceptor <=> S-Adenosyl-L-homocysteine + Cobalt-precorrin 4 + Acceptor (R11580, EC 2.1.1.272). Catalysed by cobalt-precorrin 5A hydrolase / cobalt-factor III methyltransferase / precorrin-3B C17-methyltransferase: cobJ (NIES39_G00840).
6) Cobalt-precorrin 4 => Cobalt-precorrin 5A. Cobalt-precorrin 4 + S-Adenosyl-L-methionine <=> Cobalt-precorrin 5A + S-Adenosyl-L-homocysteine (R05810, EC 2.1.1.271). Catalysed by precorrin-4/cobalt-precorrin-4 C11-methyltransferase: cobM (NIES39_C02880).
7) Cobalt-precorrin 5A => Cobalt-precorrin 5B. Cobalt-precorrin 5A + H2O <=> Cobalt-precorrin 5B + Acetaldehyde (R07772, EC 3.7.1.12). Catalysed by cobalt-precorrin 5A hydrolase: NIES39_F00540; cobalt-precorrin 5A hydrolase / cobalt-factor III methyltransferase / precorrin-3B C17-methyltransferase: cobJ.
8) Cobalt-precorrin 5B => Cobalt-precorrin 6. Cobalt-precorrin 5B + S-Adenosyl-L-methionine <=> Cobalt-precorrin 6 + S-Adenosyl-L-homocysteine (R07773, EC 2.1.1.195). Catalysed by cobalt-precorrin-5B (C1)-methyltransferase: cbiD (NIES39_L06150).
9) Cobalt-precorrin 6 => Cobalt-dihydro-precorrin 6. Cobalt-precorrin 6 + NADH + H+ <=> Cobalt-dihydro-precorrin 6 + NAD+ (R05812, EC 1.3.1.106). Catalysed by precorrin-6A/cobalt-precorrin-6A reductase: cobK (NIES39_G00890).
10) Cobalt-dihydro-precorrin 6 => Cobalt-precorrin 7. Cobalt-dihydro-precorrin 6 + S-Adenosyl-L-methionine <=> Cobalt-precorrin 7 + S-Adenosyl-L-homocysteine + CO2 (R07774, EC 2.1.1.196). Catalysed by precorrin-6B C5,15-methyltransferase / cobalt-precorrin-6B C5,C15-methyltransferase: cobL (NIES39_D00150), cobL (NIES39_G00880); cobalt-precorrin-6B (C15)-methyltransferase: NIES39_A04300.
11) Cobalt-precorrin 7 => Cobalt-precorrin 8. Cobalt-precorrin 7 + S-Adenosyl-L-methionine <=> Cobalt-precorrin 8 + S-Adenosyl-L-homocysteine (R07775, EC 2.1.1.289). Catalysed by precorrin-6B C5,15-methyltransferase / cobalt-precorrin-6B C5,C15-methyltransferase: cobL.
12) Cobalt-precorrin 8 <=> Cobyrinate (R05814, EC 5.4.99.60). Catalysed by precorrin-8X/cobalt-precorrin-8 methylmutase: cobH (NIES39_E02190), cobH (NIES39_G00860).
13) Cobyrinate => Cob(II)yrinate a,c diamide. Cobyrinate + 2 L-Glutamine + 2 ATP + 2 H2O <=> Cob(II)yrinate a,c diamide + 2 L-Glutamate + 2 ADP + 2 Orthophosphate (R05815, EC 6.3.5.11). Catalysed by cobyrinic acid a,c-diamide synthase: cobB (NIES39_A00780).

Heme biosynthesis, plants and bacteria, glutamate => heme (module M00121, partly present)
1) L-Glutamate => L-Glutamyl-tRNA(Glu). tRNA(Glu) + L-Glutamate + ATP <=> L-Glutamyl-tRNA(Glu) + Diphosphate + AMP (R05578, EC 6.1.1.17). Catalysed by glutamyl-tRNA synthetase: NIES39_F00010.
2) L-Glutamyl-tRNA(Glu) => (S)-4-Amino-5-oxopentanoate. L-Glutamyl-tRNA(Glu) + NADPH + H+ <=> (S)-4-Amino-5-oxopentanoate + tRNA(Glu) + NADP+ (R04109, EC 1.2.1.70). Catalysed by glutamyl-tRNA reductase: hemA (NIES39_E02030).
3) (S)-4-Amino-5-oxopentanoate => 5-Aminolevulinate. 5-Aminolevulinate <=> (S)-4-Amino-5-oxopentanoate (R02272, EC 5.4.3.8). Catalysed by glutamate-1-semialdehyde 2,1-aminomutase: hemL (NIES39_G00900).
4) 5-Aminolevulinate => Porphobilinogen. 2 5-Aminolevulinate <=> Porphobilinogen + 2 H2O (R00036, EC 4.2.1.24). Catalysed by porphobilinogen synthase: hemB (NIES39_D04040).
5) Porphobilinogen => Hydroxymethylbilane. Reaction R00084. No gene is listed for this step.
6) Hydroxymethylbilane => Uroporphyrinogen III. Hydroxymethylbilane <=> Uroporphyrinogen III + H2O (R03165, EC 4.2.1.75). Catalysed by uroporphyrinogen III methyltransferase / synthase: cobA_hemD.
7) Uroporphyrinogen III => Coproporphyrinogen III. Uroporphyrinogen III <=> Coproporphyrinogen III + 4 CO2 (R03197, EC 4.1.1.37). Catalysed by uroporphyrinogen decarboxylase: hemE (NIES39_A07410).
8) Coproporphyrinogen III => Protoporphyrinogen IX. Coproporphyrinogen III + Oxygen <=> Protoporphyrinogen IX + 2 CO2 + 2 H2O (R03220, EC 1.3.3.3). Catalysed by coproporphyrinogen III oxidase: hemF (NIES39_D01090).
9) Protoporphyrinogen IX => Protoporphyrin. Protoporphyrinogen IX + 3 Oxygen <=> Protoporphyrin + 3 Hydrogen peroxide (R03222, EC 1.3.3.4). Catalysed by protoporphyrinogen/coproporphyrinogen III oxidase: hemG (NIES39_R00680).
10) Protoporphyrin => Heme. Protoporphyrin + Fe2+ <=> Heme + 2 H+ (R00310, EC 4.98.1.1). Catalysed by protoporphyrin/coproporphyrin ferrochelatase: hemH (NIES39_K00630), NIES39_M01510.

Cobalamin biosynthesis, aerobic, uroporphyrinogen III => precorrin 2 => cobyrinate a,c-diamide (module M00925, partly present)
1) Uroporphyrinogen III => Precorrin 2. Reaction R03194 (cobA, cobA_hemD), as in step 1 of module M00924.
2) Precorrin 2 => Precorrin 3A. S-Adenosyl-L-methionine + Precorrin 2 <=> S-Adenosyl-L-homocysteine + Precorrin 3A + H+ (R03948, EC 2.1.1.130). Catalysed by precorrin-2/cobalt-factor-2 C20-methyltransferase: cobI.
3) Precorrin 3A => Precorrin 3B. Reaction R05217. No gene is listed for this step.
4) Precorrin 3B => Precorrin 4. S-Adenosyl-L-methionine + Precorrin 3B <=> S-Adenosyl-L-homocysteine + Precorrin 4 (R05180, EC 2.1.1.131). Catalysed by cobalt-precorrin 5A hydrolase / cobalt-factor III methyltransferase / precorrin-3B C17-methyltransferase: cobJ.
5) Precorrin 4 => Precorrin 5. S-Adenosyl-L-methionine + Precorrin 4 <=> S-Adenosyl-L-homocysteine + Precorrin 5 (R05181, EC 2.1.1.133). Catalysed by precorrin-4/cobalt-precorrin-4 C11-methyltransferase: cobM.
6) Precorrin 5 => Precorrin 6X. Reaction R05219. No gene is listed for this step.
7) Precorrin 6X => Precorrin 6Y. Precorrin 6Y + NADP+ <=> Precorrin 6X + NADPH + H+ (R05150, EC 1.3.1.54). Catalysed by precorrin-6A/cobalt-precorrin-6A reductase: cobK.
8) Precorrin 6Y => Precorrin 8X. 2 S-Adenosyl-L-methionine + Precorrin 6Y <=> 2 S-Adenosyl-L-homocysteine + Precorrin 8X + CO2 (R05149, EC 2.1.1.132). Catalysed by precorrin-6B C5,15-methyltransferase / cobalt-precorrin-6B C5,C15-methyltransferase: cobL.
9) Precorrin 8X <=> Hydrogenobyrinate (R05177, EC 5.4.99.61). Catalysed by precorrin-8X/cobalt-precorrin-8 methylmutase: cobH.
10) Hydrogenobyrinate => Hydrogenobyrinate a,c diamide. Hydrogenobyrinate + 2 L-Glutamine + 2 ATP + 2 H2O <=> Hydrogenobyrinate a,c diamide + 2 Orthophosphate + 2 L-Glutamate + 2 ADP (R05224, EC 6.3.5.9). Catalysed by cobyrinic acid a,c-diamide synthase: cobB.
11) Hydrogenobyrinate a,c diamide => Cob(II)yrinate a,c diamide. Hydrogenobyrinate a,c diamide + Cobalt ion + ATP + H2O <=> Cob(II)yrinate a,c diamide + Orthophosphate + ADP + H+ (R05227, EC 6.6.1.2). Catalysed by cobaltochelatase CobN: cobN (NIES39_A02240).

Riboflavin biosynthesis, plants and bacteria, GTP => riboflavin/FMN/FAD (module M00125, partly present)
1) GTP => 2,5-Diamino-6-(5-phospho-D-ribosylamino)pyrimidin-4(3H)-one. GTP + 4 H2O <=> Formate + 2,5-Diamino-6-(5-phospho-D-ribosylamino)pyrimidin-4(3H)-one + 2 Orthophosphate (R00425, EC 3.5.4.25). Catalysed by 3,4-dihydroxy 2-butanone 4-phosphate synthase / GTP cyclohydrolase II: ribA (NIES39_J00560).
2) 2,5-Diamino-6-(5-phospho-D-ribosylamino)pyrimidin-4(3H)-one => 5-Amino-6-(5'-phosphoribosylamino)uracil. 2,5-Diamino-6-(5-phospho-D-ribosylamino)pyrimidin-4(3H)-one + H2O <=> 5-Amino-6-(5'-phosphoribosylamino)uracil + Ammonia (R03459, EC 3.5.4.26). Catalysed by diaminohydroxyphosphoribosylaminopyrimidine deaminase / 5-amino-6-(5-phosphoribosylamino)uracil reductase: ribD (NIES39_D06850).
3) 5-Amino-6-(5'-phosphoribosylamino)uracil => 5-Amino-6-(5'-phospho-D-ribitylamino)uracil. 5-Amino-6-(5'-phospho-D-ribitylamino)uracil + NADP+ <=> 5-Amino-6-(5'-phosphoribosylamino)uracil + NADPH + H+ (R03458, EC 1.1.1.193). Catalysed by diaminohydroxyphosphoribosylaminopyrimidine deaminase / 5-amino-6-(5-phosphoribosylamino)uracil reductase: ribD.
4) 5-Amino-6-(5'-phospho-D-ribitylamino)uracil => 5-Amino-6-(1-D-ribitylamino)uracil. Reaction R07280. No gene is listed for this step.
5) New starting compound: D-Ribulose 5-phosphate => L-3,4-Dihydroxybutan-2-one 4-phosphate. D-Ribulose 5-phosphate <=> L-3,4-Dihydroxybutan-2-one 4-phosphate + Formate (R07281, EC 4.1.99.12). Catalysed by 3,4-dihydroxy 2-butanone 4-phosphate synthase / GTP cyclohydrolase II: ribA.
6) 5-Amino-6-(1-D-ribitylamino)uracil + L-3,4-Dihydroxybutan-2-one 4-phosphate => 6,7-Dimethyl-8-(D-ribityl)lumazine. 5-Amino-6-(1-D-ribitylamino)uracil + L-3,4-Dihydroxybutan-2-one 4-phosphate <=> 6,7-Dimethyl-8-(D-ribityl)lumazine + 2 H2O + Orthophosphate (R04457, EC 2.5.1.78). Catalysed by 6,7-dimethyl-8-ribityllumazine synthase: ribH (NIES39_D03930).
7) 6,7-Dimethyl-8-(D-ribityl)lumazine => Riboflavin. 2 6,7-Dimethyl-8-(D-ribityl)lumazine <=> Riboflavin + 5-Amino-6-(1-D-ribitylamino)uracil (R00066, EC 2.5.1.9). Catalysed by riboflavin synthase: ribE (NIES39_D05990).
8) Riboflavin => FMN. ATP + Riboflavin <=> ADP + FMN (R00549, EC 2.7.1.26). Catalysed by riboflavin kinase / FMN adenylyltransferase: ribF (NIES39_K04980).
9) FMN => FAD. ATP + FMN <=> Diphosphate + FAD (R00161, EC 2.7.7.2). Catalysed by riboflavin kinase / FMN adenylyltransferase: ribF.
